A KEGG organism pathway
Organism: Streptomyces armeniacus (Prokaryotes > Bacteria > Actinomycetota > Streptomyces)
The steps and any description are KEGG's general ones. This genome's genes are matched to them by orthology.

Reaction sequence 1
1) Sulfate => Adenylyl sulfate. ATP + Sulfate <=> Diphosphate + Adenylyl sulfate (R00529, EC 2.7.7.4). Catalysed by sulfate adenylyltransferase subunit 1: DVA86_35075; sulfate adenylyltransferase subunit 2: DVA86_15250.
2) Adenylyl sulfate => 3'-Phosphoadenylyl sulfate. ATP + Adenylyl sulfate <=> ADP + 3'-Phosphoadenylyl sulfate (R00509, EC 2.7.1.25). Catalysed by adenylylsulfate kinase: cysC (DVA86_15255), DVA86_30785.
3) 3'-Phosphoadenylyl sulfate => Sulfite. Thioredoxin + 3'-Phosphoadenylyl sulfate <=> Thioredoxin disulfide + Sulfite + Adenosine 3',5'-bisphosphate (R02021, EC 1.8.4.8). Catalysed by phosphoadenosine phosphosulfate reductase: DVA86_30790.
4) Sulfite => Hydrogen sulfide. Hydrogen sulfide + 6 Oxidized ferredoxin + 3 H2O <=> Sulfite + 6 Reduced ferredoxin + 6 H+ (R00859, EC 1.8.7.1). Catalysed by sulfite reductase (ferredoxin): DVA86_30800.

Further reactions
  Hydrogen sulfide => L-Cysteine. O-Acetyl-L-serine + Hydrogen sulfide <=> L-Cysteine + Acetate (R00897, EC 2.5.1.47). Catalysed by cysteine synthase: DVA86_04515.

Other genes on the map
  DVA86_10110: DoxX family protein [K16937; EC 1.8.5.2]

This pathway is Sulfur cycle - Streptomyces armeniacus.
KEGG pathway sarm01320
Class: Pathway map

Sulfur is one of the six most common chemical elements CHNOPS that constitute living organisms. This map shows a biogeochemical cycle of sulfur compounds and how different microorganisms are responsible for chemical transformations under different environments including atmospheric, hydrospheric and lithospheric environments. Details of chemical reactions and responsible enzymes are shown in map00920 for Sulfur metabolism. Here chemical transformations are represented by KEGG modules, including sulfur reduction from elemental sulfur to hydrogen sulfide by sulfur-reducing bacteria and archaea, sulfide oxidation from hydrogen sulfide to elemental sulfur by sulfur-oxidizing phototrophs, sulfur oxidataion from thiosulfate to sulfate by sulfur-oxidizing chemotrophs, dissimilatory sulfate reduction by sulfate-reducing bacteria and archaea, and assimilatory sulfate reduction by both prokaryotes and eukaryotes excluding animals.

Modules complete in this genome
  Assimilatory sulfate reduction, sulfate => H2S (M00176)
